# Metabolic pathways - Sporosarcina psychrophila (part 6 of 7)
KEGG pathway spsy01100
Organism: Sporosarcina psychrophila (Prokaryotes > Bacteria > Bacilli > Sporosarcina)
Genes are placed on KEGG's reference pathway by orthology. The organism may not use every step.

Further reactions:
3-Methyl-2-oxobutanoic acid <=> [Dihydrolipoyllysine-residue (2-methylpropanoyl)transferase] S-(2-methylpropanoyl)dihydrolipoyllysine. 3-Methyl-2-oxobutanoic acid + Enzyme N6-(lipoyl)lysine <=> [Dihydrolipoyllysine-residue (2-methylpropanoyl)transferase] S-(2-methylpropanoyl)dihydrolipoyllysine + CO2 (R01701, EC 1.2.4.4). Catalysed by 2-oxoisovalerate dehydrogenase E1 component subunit alpha: AZE41_12395, AZE41_14020; 2-oxoisovalerate dehydrogenase E1 component subunit beta: AZE41_12390, AZE41_14015.
2-Oxobutanoate <=> 2-(alpha-Hydroxypropyl)thiamine diphosphate. 2-Oxobutanoate + Thiamin diphosphate <=> 2-(alpha-Hydroxypropyl)thiamine diphosphate + CO2 (R10996, EC 1.2.4.4). Catalysed by 2-oxoisovalerate dehydrogenase E1 component subunit alpha: AZE41_12395, AZE41_14020; 2-oxoisovalerate dehydrogenase E1 component subunit beta: AZE41_12390, AZE41_14015.
2-(alpha-Hydroxypropyl)thiamine diphosphate <=> Enzyme N6-(S-propyldihydrolipoyl)lysine. 2-(alpha-Hydroxypropyl)thiamine diphosphate + Enzyme N6-(lipoyl)lysine <=> Enzyme N6-(S-propyldihydrolipoyl)lysine + Thiamin diphosphate (R10997, EC 1.2.4.4). Catalysed by 2-oxoisovalerate dehydrogenase E1 component subunit alpha: AZE41_12395, AZE41_14020; 2-oxoisovalerate dehydrogenase E1 component subunit beta: AZE41_12390, AZE41_14015.
(S)-3-Methyl-2-oxopentanoic acid <=> L-Isoleucine. L-Isoleucine + NAD+ + H2O <=> (S)-3-Methyl-2-oxopentanoic acid + Ammonia + NADH + H+ (R02196, EC 1.4.1.9). Catalysed by leucine dehydrogenase: AZE41_12410.
(S)-3-Methyl-2-oxopentanoic acid <=> [Dihydrolipoyllysine-residue (2-methylpropanoyl)transferase] S-(2-methylbutanoyl)dihydrolipoyllysine. (S)-3-Methyl-2-oxopentanoic acid + Enzyme N6-(lipoyl)lysine <=> [Dihydrolipoyllysine-residue (2-methylpropanoyl)transferase] S-(2-methylbutanoyl)dihydrolipoyllysine + CO2 (R04225, EC 1.2.4.4). Catalysed by 2-oxoisovalerate dehydrogenase E1 component subunit alpha: AZE41_12395, AZE41_14020; 2-oxoisovalerate dehydrogenase E1 component subunit beta: AZE41_12390, AZE41_14015.
(S)-2-Methylbutanoyl-CoA <=> [Dihydrolipoyllysine-residue (2-methylpropanoyl)transferase] S-(2-methylbutanoyl)dihydrolipoyllysine. (S)-2-Methylbutanoyl-CoA + Enzyme N6-(dihydrolipoyl)lysine <=> CoA + [Dihydrolipoyllysine-residue (2-methylpropanoyl)transferase] S-(2-methylbutanoyl)dihydrolipoyllysine (R03174, EC 2.3.1.168). Catalysed by 2-oxoisovalerate dehydrogenase E2 component (dihydrolipoyl transacylase): AZE41_12385, AZE41_14010.
alpha-D-Glucose <=> D-Fructose (R00878, EC 5.3.1.5). Catalysed by xylose isomerase: AZE41_10070.
D-Fructose <=> D-Fructose 6-phosphate. ATP + D-Fructose <=> ADP + D-Fructose 6-phosphate (R00760, EC 2.7.1.4). Catalysed by fructokinase: AZE41_21125.
D-Fructose 1-phosphate <=> Glycerone phosphate. D-Fructose 1-phosphate <=> Glycerone phosphate + D-Glyceraldehyde (R02568, EC 4.1.2.13). Catalysed by fructose-bisphosphate aldolase, class II: AZE41_19575.
D-Fructose 1-phosphate <=> D-Fructose 1,6-bisphosphate. ATP + D-Fructose 1-phosphate <=> ADP + D-Fructose 1,6-bisphosphate (R13203, EC 2.7.1.56). Catalysed by 1-phosphofructokinase: AZE41_06520.
D-Fructose <=> D-Fructose 1-phosphate. Protein N(pi)-phospho-L-histidine + D-Fructose <=> Protein histidine + D-Fructose 1-phosphate (R03232, EC 2.7.1.202). Catalysed by fructose PTS system EIIBC or EIIC component: AZE41_06525.
alpha-D-Glucose <=> beta-D-Glucose (R01602, EC 5.1.3.3). Catalysed by aldose 1-epimerase: AZE41_09920.
alpha-D-Glucose 6-phosphate <=> alpha-D-Glucose. Protein N(pi)-phospho-L-histidine + D-Glucose <=> Protein histidine + alpha-D-Glucose 6-phosphate (R02738, EC 2.7.1.199). Catalysed by sugar PTS system EIIA component: AZE41_14205; glucose PTS system EIICBA or EIICB component: AZE41_06115.
Cytidine <=> Uridine. Cytidine + H2O <=> Uridine + Ammonia (R01878, EC 3.5.4.5). Catalysed by cytidine deaminase: AZE41_09240.
Uracil <=> Cytosine. Cytosine + H2O <=> Uracil + Ammonia (R00974, EC 3.5.4.1). Catalysed by cytosine/creatinine deaminase: AZE41_14740.
Uracil <=> Pseudouridine 5'-phosphate. Uracil + D-Ribose 5-phosphate <=> Pseudouridine 5'-phosphate + H2O (R01055, EC 4.2.1.70). Catalysed by pseudouridylate synthase: AZE41_12350.
Cytidine <=> Cytosine. Cytidine + Orthophosphate <=> Cytosine + alpha-D-Ribose 1-phosphate (R02296, EC 2.4.2.2). Catalysed by pyrimidine-nucleoside phosphorylase: deoA.
CMP <=> Cytidine. ATP + Cytidine <=> ADP + CMP (R00513, EC 2.7.1.48). Catalysed by uridine kinase: AZE41_05465, AZE41_08990.
CMP <=> Cytidine. UTP + Cytidine <=> UDP + CMP (R00516). Catalysed by uridine kinase: AZE41_05465, AZE41_08990.
CMP <=> Cytidine. GTP + Cytidine <=> GDP + CMP (R00517, EC 2.7.1.48). Catalysed by uridine kinase: AZE41_05465, AZE41_08990.
CMP <=> Cytidine. dATP + Cytidine <=> dADP + CMP (R01548). Catalysed by uridine kinase: AZE41_05465, AZE41_08990.
CMP <=> Cytidine. dGTP + Cytidine <=> dGDP + CMP (R02091). Catalysed by uridine kinase: AZE41_05465, AZE41_08990.
CMP <=> Cytidine. dCTP + Cytidine <=> dCDP + CMP (R02371). Catalysed by uridine kinase: AZE41_05465, AZE41_08990.
CMP <=> Cytidine. dUTP + Cytidine <=> dUDP + CMP (R02372). Catalysed by uridine kinase: AZE41_05465, AZE41_08990.
CDP <=> CMP. ATP + CMP <=> ADP + CDP (R00512, EC 2.7.4.25). Catalysed by CMP/dCMP kinase: AZE41_13590.
dUDP <=> dUMP. ATP + dUMP <=> ADP + dUDP (R02098, EC 2.7.4.9). Catalysed by dTMP kinase: AZE41_21845.
dUMP <=> dCMP. dCMP + H2O <=> dUMP + Ammonia (R01663, EC 3.5.4.12). Catalysed by dCMP deaminase: AZE41_09065.
L-Lysine <=> L-2-Aminoadipate 6-semialdehyde. L-Lysine + NAD+ + H2O <=> L-2-Aminoadipate 6-semialdehyde + NADH + Ammonia + H+ (R00446, EC 1.4.1.18). Catalysed by lysine 6-dehydrogenase: AZE41_20080.
Glutaryl-CoA <=> Glutaconyl-1-CoA. Glutaryl-CoA + Acceptor <=> Glutaconyl-1-CoA + Reduced acceptor (R05579, EC 1.3.99.32). Catalysed by glutaryl-CoA dehydrogenase (non-decarboxylating): AZE41_20075.
D-Lysine <=> 6-Amino-2-oxohexanoate. D-Lysine + 2-Oxo acid <=> 6-Amino-2-oxohexanoate + D-Amino acid (R02851, EC 2.6.1.21). Catalysed by D-alanine transaminase: AZE41_07415.
D-Serine <=> Pyruvate. D-Serine <=> Pyruvate + Ammonia (R00221, EC 4.3.1.18). Catalysed by D-serine dehydratase: AZE41_00725.
L-Serine <=> Dehydroalanine. L-Serine <=> Dehydroalanine + H2O (R00590, EC 4.3.1.17). Catalysed by L-serine dehydratase: AZE41_15720, AZE41_15725.
L-Serine <=> 5,10-Methylenetetrahydromethanopterin. L-Serine + 5,6,7,8-Tetrahydromethanopterin <=> 5,10-Methylenetetrahydromethanopterin + Glycine + H2O (R09099, EC 2.1.2.1). Catalysed by glycine hydroxymethyltransferase: AZE41_19495, AZE41_20805.
Chitobiose <=> N-Acetyl-D-glucosamine. Chitobiose + H2O <=> 2 N-Acetyl-D-glucosamine (R00022, EC 3.2.1.52). Catalysed by beta-N-acetylhexosaminidase: AZE41_06990.
Uroporphyrinogen I <=> Coproporphyrinogen I. Uroporphyrinogen I <=> Coproporphyrinogen I + 4 CO2 (R04972, EC 4.1.1.37). Catalysed by uroporphyrinogen decarboxylase: AZE41_17415.
Heme <=> Heme O. Heme + H2O + trans,trans-Farnesyl diphosphate <=> Heme O + Diphosphate (R07411, EC 2.5.1.141). Catalysed by heme o synthase: AZE41_10505, AZE41_16215.
Heme O <=> Heme A. Heme O + H2O + 2 Acceptor <=> Heme A + 2 Reduced acceptor (R07412, EC 1.17.99.9). Catalysed by heme a synthase: AZE41_16220.
L-Proline <=> Hydroxyproline. L-Proline + 2-Oxoglutarate + Oxygen <=> Hydroxyproline + Succinate + CO2 (R01252, EC 1.14.11.2). Catalysed by prolyl 4-hydroxylase: AZE41_09580.
Hydroxyproline <=> L-1-Pyrroline-3-hydroxy-5-carboxylate. Hydroxyproline + NAD+ <=> L-1-Pyrroline-3-hydroxy-5-carboxylate + NADH + H+ (R03291, EC 1.5.1.2). Catalysed by pyrroline-5-carboxylate reductase: AZE41_10965.
Hydroxyproline <=> L-1-Pyrroline-3-hydroxy-5-carboxylate. Hydroxyproline + NADP+ <=> L-1-Pyrroline-3-hydroxy-5-carboxylate + NADPH + H+ (R03293, EC 1.5.1.2). Catalysed by pyrroline-5-carboxylate reductase: AZE41_10965.
L-Proline <=> D-Proline (R01255, EC 5.1.1.4). Catalysed by proline racemase: AZE41_09685.
alpha-D-Ribose 1-phosphate <=> D-Ribose 5-phosphate (R01057, EC 5.4.2.2, 5.4.2.7). Catalysed by phosphoglucomutase: AZE41_09955; phosphopentomutase: AZE41_13755.
UMP <=> Uracil. UMP + Diphosphate <=> Uracil + 5-Phospho-alpha-D-ribose 1-diphosphate (R00966, EC 2.4.2.9). Catalysed by uracil phosphoribosyltransferase: upp (AZE41_19485); pyrimidine operon attenuation protein / uracil phosphoribosyltransferase: AZE41_15930.
UMP <=> Uridine. UTP + Uridine <=> UDP + UMP (R00967). Catalysed by uridine kinase: AZE41_05465, AZE41_08990.
UMP <=> Uridine. GTP + Uridine <=> GDP + UMP (R00968, EC 2.7.1.48). Catalysed by uridine kinase: AZE41_05465, AZE41_08990.
UMP <=> Uridine. ITP + Uridine <=> IDP + UMP (R00970). Catalysed by uridine kinase: AZE41_05465, AZE41_08990.
UMP <=> Uridine. dGTP + Uridine <=> dGDP + UMP (R01880). Catalysed by uridine kinase: AZE41_05465, AZE41_08990.
UMP <=> Uridine. dTTP + Uridine <=> dTDP + UMP (R02097). Catalysed by uridine kinase: AZE41_05465, AZE41_08990.
UMP <=> Uridine. dCTP + Uridine <=> dCDP + UMP (R02327). Catalysed by uridine kinase: AZE41_05465, AZE41_08990.
UMP <=> Uridine. dUTP + Uridine <=> dUDP + UMP (R02332). Catalysed by uridine kinase: AZE41_05465, AZE41_08990.
Thiamin diphosphate <=> Thiamin monophosphate. Thiamin diphosphate + H2O <=> Thiamin monophosphate + Orthophosphate (R00615, EC 3.6.1.-). Catalysed by ribosome biogenesis GTPase / thiamine phosphate phosphatase: AZE41_03940, AZE41_15755.
Thiamin diphosphate <=> Thiamin triphosphate. Thiamin diphosphate + ADP <=> Thiamin triphosphate + AMP (R11319, EC 2.7.4.3). Catalysed by adenylate kinase: AZE41_01545.
Inositol 1-phosphate <=> myo-Inositol. Inositol 1-phosphate + H2O <=> myo-Inositol + Orthophosphate (R01185, EC 3.1.3.25). Catalysed by myo-inositol-1(or 4)-monophosphatase: AZE41_16265.
Links Menaquinol and Menaquinone. 2 Menaquinol + Oxygen + n H+ <=> 2 Menaquinone + 2 H2O + n H+ (R09492, EC 7.1.1.5). Catalysed by cytochrome aa3-600 menaquinol oxidase subunit II: AZE41_03390; cytochrome aa3-600 menaquinol oxidase subunit I: AZE41_03395; cytochrome aa3-600 menaquinol oxidase subunit III: AZE41_03400; cytochrome aa3-600 menaquinol oxidase subunit IV: AZE41_03405.
Menaquinone <=> Menaquinol. Menaquinone + H+ + NADH <=> Menaquinol + NAD+ (R02964, EC 1.6.5.2). Catalysed by NAD(P)H dehydrogenase (quinone): AZE41_07100, AZE41_21320; NAD(P)H dehydrogenase (quinone): AZE41_01120.
2-Polyprenyl-6-methoxy-1,4-benzoquinone <=> 2-Polyprenyl-3-methyl-6-methoxy-1,4-benzoquinone. 2-Polyprenyl-6-methoxy-1,4-benzoquinone + S-Adenosyl-L-methionine <=> 2-Polyprenyl-3-methyl-6-methoxy-1,4-benzoquinone + S-Adenosyl-L-homocysteine (R08774). Catalysed by demethylmenaquinone methyltransferase / 2-methoxy-6-polyprenyl-1,4-benzoquinol methylase: AZE41_13520.
Links Ubiquinol and Ubiquinone. 2 Ubiquinol + Oxygen + 4 H+ <=> 2 Ubiquinone + 2 H2O + 4 H+ (R11325, EC 7.1.1.7). Catalysed by cytochrome bd ubiquinol oxidase subunit I: AZE41_03315; cytochrome bd ubiquinol oxidase subunit II: AZE41_03320.
L-Homocysteine <=> Hydrogen sulfide. L-Homocysteine + H2O <=> Hydrogen sulfide + Ammonia + 2-Oxobutanoate (R01283, EC 4.4.1.2). Catalysed by cystathionine gamma-lyase / homocysteine desulfhydrase: AZE41_06760.
meso-2,6-Diaminoheptanedioate <=> UDP-N-acetylmuramoyl-L-alanyl-gamma-D-glutamyl-meso-2,6-diaminopimelate. ATP + UDP-N-acetylmuramoyl-L-alanyl-D-glutamate + meso-2,6-Diaminoheptanedioate <=> ADP + Orthophosphate + UDP-N-acetylmuramoyl-L-alanyl-gamma-D-glutamyl-meso-2,6-diaminopimelate (R02788, EC 6.3.2.13). Catalysed by UDP-N-acetylmuramoyl-L-alanyl-D-glutamate--2,6-diaminopimelate ligase: AZE41_16160.
UDP-N-acetylmuramoyl-L-alanyl-gamma-D-glutamyl-meso-2,6-diaminopimelate <=> UDP-N-acetylmuramoyl-L-alanyl-D-glutamyl-6-carboxy-L-lysyl-D-alanyl-D-alanine. ATP + UDP-N-acetylmuramoyl-L-alanyl-gamma-D-glutamyl-meso-2,6-diaminopimelate + D-Alanyl-D-alanine <=> ADP + Orthophosphate + UDP-N-acetylmuramoyl-L-alanyl-D-glutamyl-6-carboxy-L-lysyl-D-alanyl-D-alanine (R04617, EC 6.3.2.10). Catalysed by UDP-N-acetylmuramoyl-tripeptide--D-alanyl-D-alanine ligase: AZE41_02550.
UDP-N-acetylmuramoyl-L-alanyl-D-glutamyl-6-carboxy-L-lysyl-D-alanyl-D-alanine <=> Undecaprenyl-diphospho-N-acetylmuramoyl-L-alanyl-D-glutamyl-meso-2,6-diaminopimeloyl-D-alanyl-D-alanine. UDP-N-acetylmuramoyl-L-alanyl-D-glutamyl-6-carboxy-L-lysyl-D-alanyl-D-alanine + di-trans,poly-cis-Undecaprenyl phosphate <=> UMP + Undecaprenyl-diphospho-N-acetylmuramoyl-L-alanyl-D-glutamyl-meso-2,6-diaminopimeloyl-D-alanyl-D-alanine (R05630, EC 2.7.8.13). Catalysed by phospho-N-acetylmuramoyl-pentapeptide-transferase: AZE41_16035.
Undecaprenyl-diphospho-N-acetylmuramoyl-L-alanyl-D-glutamyl-meso-2,6-diaminopimeloyl-D-alanyl-D-alanine <=> Undecaprenyl-diphospho-N-acetylmuramoyl-(N-acetylglucosamine)-L-alanyl-D-glutamyl-meso-2,6-diaminopimeloyl-D-alanyl-D-alanine. Undecaprenyl-diphospho-N-acetylmuramoyl-L-alanyl-D-glutamyl-meso-2,6-diaminopimeloyl-D-alanyl-D-alanine + UDP-N-acetyl-alpha-D-glucosamine <=> Undecaprenyl-diphospho-N-acetylmuramoyl-(N-acetylglucosamine)-L-alanyl-D-glutamyl-meso-2,6-diaminopimeloyl-D-alanyl-D-alanine + UDP (R05032, EC 2.4.1.227). Catalysed by UDP-N-acetylglucosamine--N-acetylmuramyl-(pentapeptide) pyrophosphoryl-undecaprenol N-acetylglucosamine transferase: AZE41_12155.
D-Glucuronolactone <=> D-Glucarate. D-Glucuronolactone + NAD+ + 2 H2O <=> D-Glucarate + NADH + H+ (R02957, EC 1.2.1.3). Catalysed by aldehyde dehydrogenase (NAD+): AZE41_14080, AZE41_16535, AZE41_18795.
O-Succinyl-L-homoserine <=> 2-Oxobutanoate. O-Succinyl-L-homoserine + H2O <=> 2-Oxobutanoate + Succinate + Ammonia (R00999, EC 2.5.1.48). Catalysed by cystathionine gamma-synthase: AZE41_03050.
O-Succinyl-L-homoserine <=> L-Homocysteine. O-Succinyl-L-homoserine + Hydrogen sulfide <=> L-Homocysteine + Succinate (R01288, EC 2.5.1.48). Catalysed by cystathionine gamma-synthase: AZE41_03050.
Indole-3-acetaldehyde <=> Indole-3-acetate. Indole-3-acetaldehyde + NAD+ + H2O <=> Indole-3-acetate + NADH + H+ (R02678, EC 1.2.1.3). Catalysed by aldehyde dehydrogenase (NAD+): AZE41_14080, AZE41_16535, AZE41_18795.
(Indol-3-yl)acetamide <=> Indole-3-acetate. (Indol-3-yl)acetamide + H2O <=> Indole-3-acetate + Ammonia (R03096, EC 3.5.1.4). Catalysed by amidase: AZE41_03545, AZE41_11350.
L-Formylkynurenine <=> Formylanthranilate. L-Formylkynurenine + H2O <=> Formylanthranilate + L-Alanine (R03936, EC 3.7.1.3). Catalysed by kynureninase: AZE41_00700.
Formylanthranilate <=> Anthranilate. Formylanthranilate + H2O <=> Formate + Anthranilate (R00988, EC 3.5.1.9). Catalysed by arylformamidase: AZE41_00705, AZE41_06240.
Anthranilate <=> L-Kynurenine. L-Kynurenine + H2O <=> Anthranilate + L-Alanine (R00987, EC 3.7.1.3). Catalysed by kynureninase: AZE41_00700.
3-Hydroxyanthranilate <=> Cinnavalininate. 2 3-Hydroxyanthranilate + 4 Oxygen <=> Cinnavalininate + 2 Superoxide + 2 Hydrogen peroxide + 2 H+ (R02670, EC 1.11.1.6). Catalysed by catalase: AZE41_05625, AZE41_06280, AZE41_07105, AZE41_10515, AZE41_21375.
Nicotinate D-ribonucleotide <=> Nicotinate. Nicotinate D-ribonucleotide + Diphosphate + ADP + Orthophosphate <=> Nicotinate + 5-Phospho-alpha-D-ribose 1-diphosphate + ATP + H2O + H+ (R01724, EC 6.3.4.21). Catalysed by nicotinate phosphoribosyltransferase: AZE41_03115, AZE41_17205.
Nicotinate D-ribonucleoside <=> Nicotinate. Nicotinate D-ribonucleoside + Orthophosphate <=> Nicotinate + alpha-D-Ribose 1-phosphate + H+ (R02295, EC 2.4.2.1). Catalysed by purine-nucleoside phosphorylase: AZE41_21240; purine-nucleoside phosphorylase: AZE41_12195.
NAD+ <=> NADP+. ATP + NAD+ <=> ADP + NADP+ (R00104, EC 2.7.1.23). Catalysed by NAD+ kinase: ppnK (AZE41_07610), ppnK (AZE41_16845).
dGDP <=> dGTP. dGTP + Pyruvate <=> dGDP + Phosphoenolpyruvate (R01858, EC 2.7.1.40). Catalysed by pyruvate kinase: AZE41_07700.
dGDP <=> dGMP. ATP + dGMP <=> ADP + dGDP (R02090, EC 2.7.4.8). Catalysed by guanylate kinase: AZE41_15800.
dCDP <=> dCMP. ATP + dCMP <=> ADP + dCDP (R01665, EC 2.7.4.25). Catalysed by CMP/dCMP kinase: AZE41_13590.
4-Methyl-2-oxopentanoate <=> L-Leucine. L-Leucine + H2O + NAD+ <=> 4-Methyl-2-oxopentanoate + Ammonia + NADH + H+ (R01088, EC 1.4.1.9). Catalysed by leucine dehydrogenase: AZE41_12410.
Links Enzyme N6-(lipoyl)lysine + 4-Methyl-2-oxopentanoate and [Dihydrolipoyllysine-residue (2-methylpropanoyl)transferase] S-(3-methylbutanoyl)dihydrolipoyllysine. 4-Methyl-2-oxopentanoate + Enzyme N6-(lipoyl)lysine <=> [Dihydrolipoyllysine-residue (2-methylpropanoyl)transferase] S-(3-methylbutanoyl)dihydrolipoyllysine + CO2 (R01702, EC 1.2.4.4). Catalysed by 2-oxoisovalerate dehydrogenase E1 component subunit alpha: AZE41_12395, AZE41_14020; 2-oxoisovalerate dehydrogenase E1 component subunit beta: AZE41_12390, AZE41_14015.
L-Alanine <=> Pyruvate. L-Alanine + NAD+ + H2O <=> Pyruvate + Ammonia + NADH + H+ (R00396, EC 1.4.1.1). Catalysed by alanine dehydrogenase: AZE41_07645.
L-Alanine <=> D-Alanine (R00401, EC 5.1.1.1). Catalysed by alanine racemase: AZE41_02590.
2,3-Dihydroxytoluene <=> 2-Hydroxy-6-keto-2,4-heptadienoate. 2,3-Dihydroxytoluene + Oxygen <=> 2-Hydroxy-6-keto-2,4-heptadienoate (R04089, EC 1.13.11.2). Catalysed by catechol 2,3-dioxygenase: AZE41_20860, AZE41_21360.
Formate <=> CO2. Formate + NAD+ <=> H+ + CO2 + NADH (R00519, EC 1.17.1.9). Catalysed by formate dehydrogenase major subunit: AZE41_10180.
Formate <=> Oxalate. Oxalate <=> Formate + CO2 (R00522, EC 4.1.1.2). Catalysed by oxalate decarboxylase: AZE41_05480.
N(omega)-Hydroxyarginine <=> Nitric oxide. 2 N(omega)-Hydroxyarginine + Reduced flavodoxin + 2 Oxygen <=> 2 L-Citrulline + 2 Nitric oxide + Oxidized flavodoxin + 2 H2O (R11713, EC 1.14.14.47). Catalysed by nitric-oxide synthase, bacterial: AZE41_10350.
4-Guanidinobutanamide <=> 4-Guanidinobutanoate. 4-Guanidinobutanamide + H2O <=> 4-Guanidinobutanoate + Ammonia (R03180, EC 3.5.1.4). Catalysed by amidase: AZE41_03545, AZE41_11350.
D-Arginine <=> 5-Guanidino-2-oxopentanoate. D-Arginine + 2-Oxo acid <=> 5-Guanidino-2-oxopentanoate + D-Amino acid (R02924, EC 2.6.1.21). Catalysed by D-alanine transaminase: AZE41_07415.
L-Arginine <=> N(omega)-Hydroxyarginine. 2 L-Arginine + 2 Reduced flavodoxin + 2 Oxygen <=> 2 N(omega)-Hydroxyarginine + 2 Oxidized flavodoxin + 2 H2O (R11712, EC 1.14.14.47). Catalysed by nitric-oxide synthase, bacterial: AZE41_10350.
L-Citrulline <=> L-Arginine. 2 L-Arginine + 3 Reduced flavodoxin + 4 Oxygen <=> 2 L-Citrulline + 2 Nitric oxide + 3 Oxidized flavodoxin + 4 H2O (R11711, EC 1.14.14.47). Catalysed by nitric-oxide synthase, bacterial: AZE41_10350.
Indole <=> L-Tryptophan. L-Serine + Indole <=> L-Tryptophan + H2O (R00674, EC 4.2.1.20). Catalysed by tryptophan synthase alpha chain: AZE41_00490; tryptophan synthase beta chain: AZE41_00485.
Pyridoxamine phosphate <=> Pyridoxamine. ATP + Pyridoxamine <=> ADP + Pyridoxamine phosphate (R02493, EC 2.7.1.35). Catalysed by pyridoxine kinase: AZE41_14790, AZE41_19795.
D-Gluconic acid <=> 6-Phospho-D-gluconate. ATP + D-Gluconic acid <=> ADP + 6-Phospho-D-gluconate (R01737, EC 2.7.1.12). Catalysed by gluconokinase: AZE41_02975.
O-Phospho-L-serine <=> L-Cysteine. O-Phospho-L-serine + Hydrogen sulfide <=> L-Cysteine + Orthophosphate (R07274, EC 2.5.1.47). Catalysed by cysteine synthase: AZE41_10480, AZE41_21585.
Thiamine <=> 5-(2-Hydroxyethyl)-4-methylthiazole + 4-Amino-5-hydroxymethyl-2-methylpyrimidine. Thiamine + H2O <=> 4-Amino-5-hydroxymethyl-2-methylpyrimidine + 5-(2-Hydroxyethyl)-4-methylthiazole + H+ (R02133, EC 3.5.99.2). Catalysed by thiaminase (transcriptional activator TenA): AZE41_07290.
N-Formyl-4-amino-5-aminomethyl-2-methylpyrimidine <=> 4-Amino-5-aminomethyl-2-methylpyrimidine. N-Formyl-4-amino-5-aminomethyl-2-methylpyrimidine + H2O <=> 4-Amino-5-aminomethyl-2-methylpyrimidine + Formate (R11313, EC 3.5.1.-). Catalysed by formylaminopyrimidine deformylase: AZE41_05955.
4-Amino-5-aminomethyl-2-methylpyrimidine <=> 4-Amino-5-hydroxymethyl-2-methylpyrimidine. 4-Amino-5-aminomethyl-2-methylpyrimidine + H2O <=> 4-Amino-5-hydroxymethyl-2-methylpyrimidine + Ammonia (R09993, EC 3.5.99.2). Catalysed by thiaminase (transcriptional activator TenA): AZE41_07290.
Thymine <=> Thymidine. Thymidine + Orthophosphate <=> Thymine + 2-Deoxy-D-ribose 1-phosphate (R01570, EC 2.4.2.2). Catalysed by pyrimidine-nucleoside phosphorylase: deoA.
Thymidine <=> dTMP. ATP + Thymidine <=> ADP + dTMP (R01567, EC 2.7.1.21). Catalysed by thymidine kinase: AZE41_19545.
3-Hydroxypimeloyl-CoA <=> 3-Oxopimeloyl-CoA. 3-Hydroxypimeloyl-CoA + NAD+ <=> 3-Oxopimeloyl-CoA + NADH + H+ (R05305, EC 1.1.1.35). Catalysed by 3-hydroxyacyl-CoA dehydrogenase: AZE41_04870.
3-Oxopimeloyl-CoA <=> Glutaryl-CoA. 3-Oxopimeloyl-CoA + CoA <=> Glutaryl-CoA + Acetyl-CoA (R05586, EC 2.3.1.16). Catalysed by acetyl-CoA acyltransferase: AZE41_04875, AZE41_20580.
Biotin <=> Biotinyl-5'-AMP. ATP + Biotin <=> Diphosphate + Biotinyl-5'-AMP (R01074, EC 6.3.4.15). Catalysed by BirA family transcriptional regulator, biotin operon repressor / biotin---[acetyl-CoA-carboxylase] ligase: AZE41_13405.
Biotinyl-5'-AMP <=> Holo-[carboxylase]. Biotinyl-5'-AMP + Apo-[carboxylase] <=> AMP + Holo-[carboxylase] (R05145, EC 6.3.4.15). Catalysed by BirA family transcriptional regulator, biotin operon repressor / biotin---[acetyl-CoA-carboxylase] ligase: AZE41_13405.
Urea <=> HCO3-. Urea + 2 H2O <=> HCO3- + 2 Ammonia (R13420, EC 3.5.1.5). Catalysed by urease subunit alpha: ureC (AZE41_00545); urease subunit beta: AZE41_00540; urease subunit gamma: AZE41_00535.
HCO3- <=> CO2. HCO3- + H+ <=> CO2 + H2O (R10092, EC 4.2.1.1). Catalysed by carbonic anhydrase: AZE41_03585; carbonic anhydrase: AZE41_05435, AZE41_14040.
Starch <=> Dextrin. Starch <=> Dextrin + Maltose (R02112, EC 3.2.1.133). Catalysed by cyclomaltodextrinase / maltogenic alpha-amylase / neopullulanase: AZE41_17000.
Cyclomaltodextrin <=> Maltodextrin. Cyclomaltodextrin + H2O <=> Maltodextrin (R03122, EC 3.2.1.54). Catalysed by cyclomaltodextrinase / maltogenic alpha-amylase / neopullulanase: AZE41_17000.
Maltodextrin <=> Maltose. Maltodextrin + H2O <=> Maltose (R11262, EC 3.2.1.133). Catalysed by cyclomaltodextrinase / maltogenic alpha-amylase / neopullulanase: AZE41_17000.
Tetrahydrobiopterin <=> 7,8-Dihydrobiopterin. Tetrahydrobiopterin + NADP+ <=> 7,8-Dihydrobiopterin + NADPH + H+ (R11765, EC 1.5.1.3). Catalysed by dihydrofolate reductase: AZE41_12235.
N-Acetylneuraminate <=> N-Acetyl-D-mannosamine. N-Acetylneuraminate <=> N-Acetyl-D-mannosamine + Pyruvate (R01811, EC 4.1.3.3). Catalysed by N-acetylneuraminate lyase: AZE41_13795.
Reduced FMN <=> FMN. Reduced FMN + NADP+ <=> FMN + NADPH + H+ (R05706, EC 1.5.1.38). Catalysed by FMN reductase: AZE41_21270; FMN reductase (NADPH): AZE41_02205.
Formaldehyde <=> Formate. Formaldehyde + NAD+ + H2O <=> Formate + NADH + H+ (R00604, EC 1.2.1.46). Catalysed by glutathione-independent formaldehyde dehydrogenase: AZE41_20635.
S-(Hydroxymethyl)glutathione <=> S-Formylglutathione. S-(Hydroxymethyl)glutathione + NAD+ <=> S-Formylglutathione + NADH + H+ (R06983, EC 1.1.1.284). Catalysed by S-(hydroxymethyl)glutathione dehydrogenase / alcohol dehydrogenase: AZE41_02070.
Molybdoenzyme molybdenum cofactor <=> Guanylyl molybdenum cofactor. Molybdoenzyme molybdenum cofactor + GTP <=> Guanylyl molybdenum cofactor + Diphosphate (R11581, EC 2.7.7.77). Catalysed by molybdenum cofactor guanylyltransferase: AZE41_20180.
Molybdoenzyme molybdenum cofactor <=> Cytidylyl molybdenum cofactor. Molybdoenzyme molybdenum cofactor + CTP <=> Cytidylyl molybdenum cofactor + Diphosphate (R11582, EC 2.7.7.76). Catalysed by molybdenum cofactor cytidylyltransferase: AZE41_11315.
5-Oxoproline <=> L-Glutamate. ATP + 5-Oxoproline + 2 H2O <=> ADP + Orthophosphate + L-Glutamate (R00251, EC 3.5.2.9). Catalysed by 5-oxoprolinase (ATP-hydrolysing) subunit A: AZE41_17695, AZE41_18915.
Propanoate <=> Propanoyl-CoA. ATP + Propanoate + CoA <=> AMP + Diphosphate + Propanoyl-CoA (R00925, EC 6.2.1.1). Catalysed by acetyl-CoA synthetase: AZE41_07515, AZE41_07585.
Propanoate <=> Propanoyl phosphate. ATP + Propanoate <=> ADP + Propanoyl phosphate (R01353, EC 2.7.2.1). Catalysed by acetate kinase: AZE41_07635.
D-Tagatose 6-phosphate <=> D-Tagatose 1,6-bisphosphate. D-Tagatose 6-phosphate + ATP <=> D-Tagatose 1,6-bisphosphate + ADP (R03236, EC 2.7.1.11, 2.7.1.144). Catalysed by 6-phosphofructokinase 1: AZE41_07695; tagatose 6-phosphate kinase: AZE41_19105.
D-Tagatose 1,6-bisphosphate <=> D-Glyceraldehyde 3-phosphate. D-Tagatose 1,6-bisphosphate <=> Glycerone phosphate + D-Glyceraldehyde 3-phosphate (R01069, EC 4.1.2.40). Catalysed by tagatose 1,6-diphosphate aldolase GatY/KbaY: kbaY (AZE41_19120).
D-Tagatose 6-phosphate <=> D-Tagatose 1,6-bisphosphate. CTP + D-Tagatose 6-phosphate <=> CDP + D-Tagatose 1,6-bisphosphate (R03237, EC 2.7.1.11). Catalysed by 6-phosphofructokinase 1: AZE41_07695.
D-Tagatose 6-phosphate <=> D-Tagatose 1,6-bisphosphate. UTP + D-Tagatose 6-phosphate <=> UDP + D-Tagatose 1,6-bisphosphate (R03238, EC 2.7.1.11). Catalysed by 6-phosphofructokinase 1: AZE41_07695.
D-Tagatose 6-phosphate <=> D-Tagatose 1,6-bisphosphate. ITP + D-Tagatose 6-phosphate <=> IDP + D-Tagatose 1,6-bisphosphate (R03239, EC 2.7.1.11). Catalysed by 6-phosphofructokinase 1: AZE41_07695.
myo-Inositol 4-phosphate <=> myo-Inositol. myo-Inositol 4-phosphate + H2O <=> myo-Inositol + Orthophosphate (R01186, EC 3.1.3.25). Catalysed by myo-inositol-1(or 4)-monophosphatase: AZE41_16265.
4-Aminobutyraldehyde <=> 4-Aminobutanoate. 4-Aminobutyraldehyde + NADP+ + H2O <=> 4-Aminobutanoate + NADPH + H+ (R01986, EC 1.2.1.3). Catalysed by aldehyde dehydrogenase (NAD+): AZE41_14080, AZE41_16535, AZE41_18795.
4-Aminobutyraldehyde <=> 4-Aminobutanoate. 4-Aminobutyraldehyde + NAD+ + H2O <=> 4-Aminobutanoate + NADH + H+ (R02549, EC 1.2.1.3). Catalysed by aldehyde dehydrogenase (NAD+): AZE41_14080, AZE41_16535, AZE41_18795.
Putrescine <=> N-Acetylputrescine. Acetyl-CoA + Putrescine <=> CoA + N-Acetylputrescine (R01154, EC 2.3.1.57). Catalysed by diamine N-acetyltransferase: AZE41_05715, AZE41_08490, AZE41_14060.
Agmatine <=> N1-[(S)-3-amino-3-carboxypropyl]agmatine. N1-[(S)-3-amino-3-carboxypropyl]agmatine + NADP+ + H2O <=> Agmatine + L-Aspartate 4-semialdehyde + NADPH + H+ (R13291, EC 1.5.1.55). Catalysed by carboxyaminopropylagmatine dehydrogenase: AZE41_10230.
N1-[(S)-3-amino-3-carboxypropyl]agmatine <=> N1-(3-Aminopropyl)agmatine. N1-[(S)-3-amino-3-carboxypropyl]agmatine <=> N1-(3-Aminopropyl)agmatine + CO2 (R13284, EC 4.1.1.127). Catalysed by carboxyaminopropylagmatine decarboxylase: AZE41_10225.
5-Hydroxy-N-formylkynurenine <=> 5-Hydroxykynurenine. 5-Hydroxy-N-formylkynurenine + H2O <=> 5-Hydroxykynurenine + Formate (R04911, EC 3.5.1.9). Catalysed by arylformamidase: AZE41_00705, AZE41_06240.
3,4-Dihydroxymandelaldehyde <=> 3,4-Dihydroxyphenylethyleneglycol. 3,4-Dihydroxyphenylethyleneglycol + NAD+ <=> 3,4-Dihydroxymandelaldehyde + NADH + H+ (R04880, EC 1.1.1.1). Catalysed by S-(hydroxymethyl)glutathione dehydrogenase / alcohol dehydrogenase: AZE41_02070.
Creatinine <=> N-Methylhydantoin. Creatinine + H2O <=> N-Methylhydantoin + Ammonia (R02922, EC 3.5.4.21). Catalysed by cytosine/creatinine deaminase: AZE41_14740.
L-Glutamate 5-semialdehyde <=> L-Glutamate. L-Glutamate 5-semialdehyde + NAD+ + H2O <=> L-Glutamate + NADH + H+ (R00245, EC 1.2.1.88). Catalysed by 1-pyrroline-5-carboxylate dehydrogenase: AZE41_05195.
3'-Phosphoadenylyl sulfate <=> Adenylyl sulfate. 3'-Phosphoadenylyl sulfate + H2O <=> Adenylyl sulfate + Orthophosphate (R00508, EC 3.1.3.7). Catalysed by bifunctional oligoribonuclease and PAP phosphatase NrnA: AZE41_07670.
Raffinose <=> Sucrose. Raffinose + H2O <=> D-Galactose + Sucrose (R01103, EC 3.2.1.22). Catalysed by alpha-galactosidase: AZE41_09970.
Melibiose <=> D-Glucose. Melibiose + H2O <=> D-Galactose + D-Glucose (R01101, EC 3.2.1.22). Catalysed by alpha-galactosidase: AZE41_09970.
D-Gal alpha 1->6D-Gal alpha 1->6D-Glucose <=> D-Galactose. D-Gal alpha 1->6D-Gal alpha 1->6D-Glucose + H2O <=> D-Galactose + Melibiose (R05549, EC 3.2.1.22). Catalysed by alpha-galactosidase: AZE41_09970.
Raffinose <=> Stachyose. Stachyose + H2O <=> Raffinose + D-Galactose (R03634, EC 3.2.1.22). Catalysed by alpha-galactosidase: AZE41_09970.
sn-Glycerol 3-phosphate <=> Glycerone phosphate. sn-Glycerol 3-phosphate + NAD+ <=> Glycerone phosphate + NADH + H+ (R00842, EC 1.1.1.94). Catalysed by glycerol-3-phosphate dehydrogenase (NAD(P)+): gpsA (AZE41_13560).
sn-Glycerol 3-phosphate <=> Glycerone phosphate. sn-Glycerol 3-phosphate + NADP+ <=> Glycerone phosphate + NADPH + H+ (R00844, EC 1.1.1.94). Catalysed by glycerol-3-phosphate dehydrogenase (NAD(P)+): gpsA.
sn-Glycerol 3-phosphate <=> Glycerol. ATP + Glycerol <=> ADP + sn-Glycerol 3-phosphate (R00847, EC 2.7.1.30). Catalysed by glycerol kinase: glpK (AZE41_14180).
sn-Glycerol 3-phosphate <=> Glycerone phosphate. sn-Glycerol 3-phosphate + FAD <=> Glycerone phosphate + FADH2 (R00848, EC 1.1.5.3). Catalysed by glycerol-3-phosphate dehydrogenase: AZE41_14195.
sn-Glycerol 3-phosphate <=> 1-Acyl-sn-glycerol 3-phosphate. Acyl phosphate + sn-Glycerol 3-phosphate <=> 1-Acyl-sn-glycerol 3-phosphate + Orthophosphate (R12241, EC 2.3.1.275). Catalysed by acyl phosphate:glycerol-3-phosphate acyltransferase: AZE41_11165, AZE41_20710.
1,2-Diacyl-sn-glycerol <=> Phosphatidate. ATP + 1,2-Diacyl-sn-glycerol <=> ADP + Phosphatidate (R02240, EC 2.7.1.107). Catalysed by diacylglycerol kinase (ATP): AZE41_03305.
Diglucosyldiacylglycerol <=> Glycerophosphoglycoglycerolipid. Phosphatidylglycerol + Diglucosyldiacylglycerol <=> 1,2-Diacyl-sn-glycerol + Glycerophosphoglycoglycerolipid (R05081, EC 2.7.8.20). Catalysed by lipoteichoic acid synthase: AZE41_13090.
alpha-Kojibiosyldiacylglycerol <=> Glycerophosphoglycoglycerolipid. Phosphatidylglycerol + alpha-Kojibiosyldiacylglycerol <=> 1,2-Diacyl-sn-glycerol + Glycerophosphoglycoglycerolipid (R10849, EC 2.7.8.20). Catalysed by lipoteichoic acid synthase: AZE41_13090.
N-Acetyl-D-glucosamine 6-phosphate <=> D-Glucosamine 6-phosphate. N-Acetyl-D-glucosamine 6-phosphate + H2O <=> D-Glucosamine 6-phosphate + Acetate (R02059, EC 3.5.1.25). Catalysed by N-acetylglucosamine-6-phosphate deacetylase: AZE41_08505.
